Cardiolipin Biosynthesis CL(13:0/14:0/i-17:0/23:0) (SMP0225800)

Organism: Homo sapiens
Category: Metabolite Pathway / Metabolic

Description:
Cardiolipin (CL) is an important component of the inner mitochondrial membrane where it constitutes about 20% of the total lipid composition. It is essential for the optimal function of numerous enzymes that are involved in mitochondrial energy metabolism (Wikipedia). Cardiolipin biosynthesis occurs mainly in the mitochondria, but there also exists an alternative synthesis route for CDP-diacylglycerol that takes place in the endoplasmic reticulum. This second route may supplement this pathway. All membrane-localized enzymes are coloured dark green in the image. First, dihydroxyacetone phosphate (or glycerone phosphate) from glycolysis is used by the cytosolic enzyme glycerol-3-phosphate dehydrogenase [NAD(+)] to synthesize sn-glycerol 3-phosphate. Second, the mitochondrial outer membrane enzyme glycerol-3-phosphate acyltransferase esterifies an acyl-group to the sn-1 position of sn-glycerol 3-phosphate to form 1-acyl-sn-glycerol 3-phosphate (lysophosphatidic acid or LPA). Third, the enzyme 1-acyl-sn-glycerol-3-phosphate acyltransferase converts LPA into phosphatidic acid (PA or 1,2-diacyl-sn-glycerol 3-phosphate) by esterifying an acyl-group to the sn-2 position of the glycerol backbone. PA is then transferred to the inner mitochondrial membrane to continue cardiolipin synthesis. Fourth, magnesium-dependent phosphatidate cytidylyltransferase catalyzes the conversion of PA into CDP-diacylglycerol. Fifth, CDP-diacylglycerol--glycerol-3-phosphate 3-phosphatidyltransferase synthesizes phosphatidylglycerophosphate (PGP). Sixth, phosphatidylglycerophosphatase and protein-tyrosine phosphatase dephosphorylates PGP to form phosphatidylglycerol (PG). Last, cardiolipin synthase catalyzes the synthesis of cardiolipin by transferring a phosphatidyl group from a second CDP-diacylglycerol to PG. It requires a divalent metal cation cofactor.

References:
PMID 16678169, PMID 21173190, PMID 22409430, PMID 18238778, PMID 24549054, PMID 7772607, PMID 14702039, PMID 17974005